One subsystem of AGORA2 Helicobacter pylori 908, a genome-scale metabolic model of Helicobacter pylori 908, version 2.01: 13 reactions and 17 genes.
Reactions are grouped by the subsystem they have in other AGORA2 strains.

1. Acetyl Coenzyme A C-Acetyltransferase, EC 2.3.1.9
   2 Acetyl-CoA <-> Acetoacetyl-CoA + CoA  (cytoplasm)
   Genes: HP908_RS03315 or HP908_RS03315 or WP_001006944.1

2. 2-Aminomuconate Reductase, EC 1.5.1.-
   2-aminomuconate(2-) + H2O + H+ + NADPH -> 2-oxoadipate(2-) + NADP+ + Ammonium  (cytoplasm)
   Genes: WP_001169422.1

3. anthranilate synthase, EC 4.1.3.27
   chorismate + L-glutamine -> anthranilate + L-glutamate + H+ + Pyruvate  (cytoplasm)
   Genes: HP908_RS06055 and HP908_RS06050

4. anthranilate phosphoribosyltransferase, EC 2.4.2.18
   anthranilate + 5-Phospho-alpha-D-ribose 1-diphosphate -> Diphosphate + N-(5-Phospho-D-ribosyl)anthranilate  (cytoplasm)
   Genes: HP908_RS06045 or WP_000651773.1

5. phosphoribosylanthranilate isomerase, EC 5.3.1.24
   N-(5-Phospho-D-ribosyl)anthranilate <-> 1-(2-Carboxyphenylamino)-1-deoxy-D-ribulose 5-phosphate  (cytoplasm)
   Genes: HP908_RS06040

6. indole-3-glycerol-phosphate synthase, EC 4.1.1.48
   1-(2-Carboxyphenylamino)-1-deoxy-D-ribulose 5-phosphate + H+ -> C-(3-Indolyl)-glycerol 3-phosphate + CO2 + H2O  (cytoplasm)
   Genes: HP908_RS06040

7. tryptophan synthase (indoleglycerol phosphate), EC 4.2.1.20
   C-(3-Indolyl)-glycerol 3-phosphate + L-serine -> Glyceraldehyde 3-phosphate + H2O + L-tryptophan  (cytoplasm)
   Genes: (HP908_RS06030 and HP908_RS06035) or HP908_RS00815

8. (1S,2R)-1-C-(indol-3-yl)glycerol 3-phosphate, EC 4.2.1.20
   C-(3-Indolyl)-glycerol 3-phosphate <-> Glyceraldehyde 3-phosphate + Indole  (cytoplasm)
   Genes: (HP908_RS06030 and HP908_RS06035) or HP908_RS00815

9. tryptophan synthase (indole), EC 4.2.1.122, 4.2.1.20
   Indole + L-serine -> H2O + L-tryptophan  (cytoplasm)
   Genes: (HP908_RS06035 and HP908_RS06030) or HP908_RS00815

10. anthranilate synthase 2, EC 4.1.3.27
   chorismate + Ammonium -> anthranilate + H2O + H+ + Pyruvate  (cytoplasm)
   Genes: HP908_RS06050 and HP908_RS06055

11. 5-(2-Formylethyl)-4,6-dihydroxypicolinate: NADP+ Oxidoreductase
   5-(beta-Formylethyl)-4,6-dihydroxypicolinate + H2O + NADP+ <-> 5-(beta-Carboxyethyl)-4,6-dihydroxypicolinate + 2 H+ + NADPH  (cytoplasm)
   Genes: WP_000860967.1 or HP908_RS05585

12. 5-(2-Formylethyl)-4,6-dihydroxypicolinate: NAD+ Oxidoreductase
   5-(beta-Formylethyl)-4,6-dihydroxypicolinate + H2O + NAD+ <-> 5-(beta-Carboxyethyl)-4,6-dihydroxypicolinate + 2 H+ + NADH  (cytoplasm)
   Genes: HP908_RS05585 or WP_000860967.1

13. Catalase, EC 1.11.1.6
   2 3-hydroxyanthranilate + 4 O2 -> Cinnavalininate + 2 Hydrogen peroxide + 4 H+ + 2 superoxide  (cytoplasm)
   Genes: HP908_RS02285 or HP908_RS04160 or WP_000247333.1 or WP_000719600.1

Genes: HP908_RS03315, WP_001006944.1, WP_001169422.1, HP908_RS06045, WP_000651773.1, HP908_RS06055, HP908_RS06050, WP_000860967.1, HP908_RS05585, HP908_RS02285, HP908_RS04160, WP_000247333.1, WP_000719600.1, HP908_RS06040, HP908_RS06030, HP908_RS06035, HP908_RS00815

Subsystem: Tryptophan metabolism